Porphyrin and chlorophyll metabolism in Streptomyces sp. PAMC26508
Subsystem of Path2Models BMID000000142637, a genome-scale metabolic model of Streptomyces sp. PAMC26508. It holds 47 reactions and 36 genes.
The model assigns no subsystems; reactions are grouped by the KEGG pathway of their KEGG reaction, so a group may be only a fragment of its pathway. Arrows are two-way because the pipeline did not curate directions.

- H2O + heme b + Farnesyl diphosphate <=> diphosphate(3-) + ferroheme o in the intracellular. protoheme IX farnesyltransferase (EC 2.5.1.-), encoded by F750_1790.
- ferroheme o <=> heme a in the intracellular. R07412, encoded by F750_1788.
- ATP + L-glutamate + tRNA(Glu) <=> diphosphate(3-) + AMP + L-glutamyl-tRNA(Glu) in the intracellular. L-glutamate:tRNA(Glu) ligase (AMP-forming) (EC 6.1.1.17, 6.1.1.24), encoded by F750_5088.
- H(+) + NADPH + L-glutamyl-tRNA(Glu) <=> (S)-4-amino-5-oxopentanoic acid zwitterion + NADP(+) + tRNA(Glu) in the intracellular. L-glutamate-semialdehyde: NADP+ oxidoreductase(L-glutamyl-tRNA(Glu)-forming) (EC 1.2.1.70), encoded by F750_3176.
- 5-aminolevulinate <=> (S)-4-amino-5-oxopentanoic acid zwitterion in the intracellular. (S)-4-Amino-5-oxopentanoate 4,5-aminomutase (EC 5.4.3.8), encoded by F750_3128.
- H(+) + cobalt-precorrin-6A + NADPH <=> NADP(+) + cobalt-dihydro-precorrin 6 in the intracellular. R05812 (EC 1.3.1.54), encoded by F750_3733.
- H(+) + H(+) + precorrin-6A + NADPH <=> NADP(+) + precorrin-6B in the intracellular. precorrin-6Y:NADP+ oxidoreductase (EC 1.3.1.54), encoded by F750_3733.
- 2 H(+) + CO(2) + precorrin-8X(7-) + 2 S-adenosyl-L-homocysteine <=> 2 S-adenosyl-L-methionine + precorrin-6B in the intracellular. S-Adenosyl-L-methionine:1-precorrin-6Y C5,15-methyltransferase (C-12-decarboxylating) (EC 2.1.1.132), encoded by F750_1354 or F750_3730.
- 2 CO(2) + 2 5'-deoxyadenosine + protoporphyrinogen(2-) + 2 L-methionine zwitterion <=> 2 S-adenosyl-L-methionine + coproporphyrinogen III(4-) in the intracellular. coproporphyrinogen-III:S-adenosyl-L-methionine oxidoreductase(decarboxylating) (EC 1.3.99.22), encoded by F750_2377 or F750_6235.
- H(+) + 2 S-adenosyl-L-homocysteine + dihydrosirohydrochlorin <=> 2 S-adenosyl-L-methionine + uroporphyrinogen III(8-) in the intracellular. S-adenosyl-L-methionine:uroporphyrin-III C-methyltransferase (EC 2.1.1.107), encoded by F750_1351 or F750_3173.
- H(+) + S-adenosyl-L-homocysteine + cobalt-factor III <=> S-adenosyl-L-methionine + cobalt-sirohydrochlorin in the intracellular. S-adenosyl-L-methionine:cobalt-factor-II C20-methyltransferase (EC 2.1.1.151), encoded by F750_3735.
- S-adenosyl-L-homocysteine + cobalt-precorrin 4 <=> S-adenosyl-L-methionine + cobalt-precorrin 3 in the intracellular. R05809 (EC 2.1.1.131), encoded by F750_3735.
- H(+) + S-adenosyl-L-homocysteine + cobalt-precorrin 5 <=> S-adenosyl-L-methionine + cobalt-precorrin 4 in the intracellular. cobalt-precorrin-4 methyltransferase (EC 2.1.1.133), encoded by F750_3731.
- H(+) + precorrin-3A(7-) + S-adenosyl-L-homocysteine <=> S-adenosyl-L-methionine + dihydrosirohydrochlorin in the intracellular. S-adenosyl-L-methionine:precorrin-4 C20-methyltransferase (EC 2.1.1.130), encoded by F750_3735.
- 2 H(+) + precorrin-4(8-) + S-adenosyl-L-homocysteine <=> precorrin-3B(7-) + S-adenosyl-L-methionine in the intracellular. S-adenosyl-L-methionine:precorrin-3B C17-methyltransferase (EC 2.1.1.131), encoded by F750_3735.
- H(+) + precorrin-5(8-) + S-adenosyl-L-homocysteine <=> precorrin-4(8-) + S-adenosyl-L-methionine in the intracellular. S-adenosyl-L-methionine:precorrin-4 C11 methyltransferase (EC 2.1.1.133), encoded by F750_3731.
- 2 H(+) + S-adenosyl-L-homocysteine + cobalt-precorrin-6A <=> S-adenosyl-L-methionine + Cobalt-precorrin 5B in the intracellular. S-adenosyl-L-methionine:cobalt-precorrin-5B (C1)-methyltransferase (EC 2.1.1.195), encoded by F750_3732.
- H(+) + NADH(2-) + precorrin-3A(7-) + dioxygen <=> precorrin-3B(7-) + H2O + NAD(+) in the intracellular. precorrin-3A,NADH:oxygen oxidoreductase (20-hydroxylating) (EC 1.14.13.83), encoded by F750_3737.
- H(+) + NADH(2-) + sirohydrochlorin <=> NAD(+) + dihydrosirohydrochlorin in the intracellular. S-Adenosyl-L-methionine:uroporphyrin-III C-methyltransferase (EC 1.3.1.76, 2.1.1.107), encoded by F750_1351.
- 4 H(+) + uroporphyrinogen III(8-) <=> 4 CO(2) + coproporphyrinogen III(4-) in the intracellular. Uroporphyrinogen-III carboxy-lyase (EC 4.1.1.37), encoded by F750_5622.
- 4 H(+) + uroporphyrinogen I <=> 4 CO(2) + coproporphyrinogen I in the intracellular. Uroporphyrinogen I carboxy-lyase (EC 4.1.1.37), encoded by F750_5622.
- 2 H(+) + dioxygen + coproporphyrinogen III(4-) <=> 2 CO(2) + 2 H2O + protoporphyrinogen(2-) in the intracellular. Coproporphyrinogen:oxygen oxidoreductase(decarboxylating) (EC 1.3.3.3), encoded by F750_2377 or F750_6235.
- 3 hydrogen peroxide + Protoporphyrin <=> protoporphyrinogen(2-) + 3 dioxygen in the intracellular. protoporphyrinogen-IX:oxygen oxidoreductase (EC 1.3.3.4), encoded by F750_5625 or F750_1032.
- Fe(3+) + 3 H2O + carbon monoxide(1+) + biliverdin(2-) + FAD + globin <=> FADH2 + 3 dioxygen + hemoglobin in the intracellular. Hemoglobin:oxygen oxidoreductase (alpha-methylene-oxydizing, hydroxylating) (EC 1.14.99.3), encoded by F750_2124.
- Protoporphyrin + 3 Menaquinol <=> protoporphyrinogen(2-) + 3 Menaquinone in the intracellular. protoporphyrinogen IX:menaquinone oxidoreductase (EC 1.3.5.3), encoded by F750_1032 or F750_5625.
- H2O + uroporphyrinogen III(8-) <=> preuroporphyrinogen(8-) in the intracellular. Hydroxymethylbilane hydro-lyase(cyclizing) (EC 4.2.1.75), encoded by F750_2788 or F750_3173.
- H2O + 4 porphobilinogen(1-) <=> 4 NH4(+) + preuroporphyrinogen(8-) in the intracellular. porphobilinogen:(4-[2-carboxyethyl]-3-[carboxymethyl]pyrrol-2-yl)methyltransferase (hydrolysing) (EC 2.5.1.61, 4.2.1.24, 4.3.1.8), encoded by F750_3175 or F750_6820.
- H(+) + GTP + adenosylcobinamide phosphate(1-) <=> diphosphate(3-) + adenosylcobinamide-GDP in the intracellular. R05222 (EC 2.7.7.62), encoded by F750_2033.
- H(+) + GMP(3-) + adenosylcobalamin <=> adenosylcobinamide-GDP + alpha-ribazole in the intracellular. R05223 (EC 2.7.8.26), encoded by F750_2036.
- 2 H(+) + heme b <=> Fe(2+) + Protoporphyrin in the intracellular. protoheme ferro-lyase (protoporphyrin-forming) (EC 4.99.1.1), encoded by F750_5363.
- H(+) + 2 H(+) + siroheme <=> Fe(2+) + sirohydrochlorin in the intracellular. S-Adenosyl-L-methionine:uroporphyrin-III C-methyltransferase (EC 4.99.1.4), encoded by F750_1351.
- H2O + ATP + Mg(2+) + Protoporphyrin <=> 3 H(+) + ADP + phosphate + Mg-protoporphyrin in the intracellular. Magnesium-protoporphyrin IX chelatase (EC 6.6.1.1), encoded by F750_1712.
- H(+) + 2 H2O + porphobilinogen(1-) <=> 2 5-aminolevulinate in the intracellular. 5-aminolevulinate hydro-lyase (adding 5-aminolevulinate and cyclizing; porphobilinogen-forming) (EC 4.2.1.24), encoded by F750_3171.
- H(+) + precorrin-8X(7-) <=> hydrogenobyrinate in the intracellular. Precorrin 8X 11,12-methylmutase (EC 5.4.1.2), encoded by F750_3736.
- 2 H2O + 2 ATP + 2 L-glutamine zwitterion + hydrogenobyrinate <=> 2 H(+) + 2 ADP + 2 L-glutamate + 2 phosphate + hydrogenobyrinate a,c-diamide in the intracellular. R05224 (EC 6.3.5.9), encoded by F750_1714.
- 2 H(+) + 2 ADP + 2 L-glutamate + 2 phosphate + cob(II)yrinic acid a,c diamide(4-) <=> cob(II)yrinate(6-) + 2 H2O + 2 ATP + 2 L-glutamine zwitterion in the intracellular. cobyrinate:L-glutamine amido-ligase (ADP-forming) (EC 6.3.5.11), encoded by F750_1714.
- cob(II)yrinate(6-) <=> cobalt-precorrin-8X in the intracellular. R05814 (EC 5.4.1.2), encoded by F750_3736.
- 4 H(+) + 4 ADP + adenosylcobyrate + 4 L-glutamate + 4 phosphate <=> adenosylcob(III)yrinate a,c-diamide + 4 H2O + 4 ATP + 4 L-glutamine zwitterion in the intracellular. R05225 (EC 6.3.5.10), encoded by F750_1711.
- H(+) + ATP + Cob(I)yrinate a,c diamide <=> adenosylcob(III)yrinate a,c-diamide + triphosphate(4-) in the intracellular. ATP:cob(I)yrinic acid-a,c-diamide Cobeta-adenosyltransferase (EC 2.5.1.17), encoded by F750_1713.
- H(+) + cob(I)inamide + ATP <=> triphosphate(4-) + adenosylcobinamide in the intracellular. ATP:cobinamide Cobeta-adenosyltransferase (EC 2.5.1.17), encoded by F750_1713.
- H(+) + ADP + adenosylcobinamide phosphate(1-) <=> ATP + adenosylcobinamide in the intracellular. R05221 (EC 2.7.1.156), encoded by F750_2033.
- H(+) + GTP + adenosylcobinamide <=> H(+) + GDP(2-) + adenosylcobinamide phosphate(1-) in the intracellular. R06558 (EC 2.7.1.156), encoded by F750_2033.
- H(+) + ADP + adenosylcobinamide phosphate(1-) + phosphate <=> (R)-1-ammoniopropan-2-yl phosphate(1-) + ATP + adenosylcobyrate in the intracellular. adenosylcobyric acid:(R)-1-aminopropan-2-yl phosphate ligase (EC 6.3.1.10), encoded by F750_1710.
- H(+) + adenosylcobinamide + ADP + phosphate <=> (2R)-2-hydroxypropylammonium + ATP + adenosylcobyrate in the intracellular. adenosylcobyric acid:(R)-1-aminopropan-2-ol ligase (ADP-forming) (EC 6.3.1.10), encoded by F750_1710.
- H2O + adenosylcobinamide <=> (2R)-2-hydroxypropylammonium + adenosylcobyrate in the intracellular. adenosylcobinamide amidohydrolase (EC 3.5.1.90), encoded by F750_1710.
- H2O + ATP + Co(2+) + hydrogenobyrinate a,c-diamide <=> 3 H(+) + ADP + phosphate + cob(II)yrinic acid a,c diamide(4-) in the intracellular. hydrogenobyrinic-acid-a,c-diamide:cobalt cobalt-ligase (ADP-forming) (EC 6.6.1.2), encoded by F750_3739.
- H(+) + alpha-ribazole 5'-phosphate(2-) + nicotinate <=> 5,6-dimethylbenzimidazole + nicotinate beta-D-ribonucleotide in the intracellular. Nicotinate-nucleotide:dimethylbenzimidazole phospho-D-ribosyltransferase (EC 2.4.2.21), encoded by F750_1352 or F750_2034.